Pentose and glucuronate interconversions in Enterococcus faecalis CH136
Subsystem of AGORA2 Enterococcus faecalis CH136, a genome-scale metabolic model of Enterococcus faecalis CH136, version 2.01. It holds 7 reactions and 8 genes.

1. L-arabinitol:NADP oxidoreductase (ABTOXy), EC 1.1.1.21
   L-arabinitol + Nicotinamide adenine dinucleotide phosphate <-> L-arabinose + proton + Nicotinamide adenine dinucleotide phosphate - reduced  (cytosol)
   Genes: UME_RS07455 or UME_RS09935

2. D-mannonate hydrolyase (MNNH), EC 4.2.1.8
   D-Mannonate -> 2-Dehydro-3-deoxy-D-gluconate + Water  (cytosol)
   Genes: UME_RS19110

3. 2-dehydro-3-deoxygluconokinase (DDGLK), EC 2.7.1.178, 2.7.1.45
   2-Dehydro-3-deoxy-D-gluconate + ATP -> 2-Dehydro-3-deoxy-D-gluconate 6-phosphate + ADP + proton  (cytosol)
   Genes: UME_RS06690

4. L-ribulose-5-phosphate 3-epimerase (RB5PE), EC 5.1.3.22, 5.-.-.-
   L-Ribulose 5-phosphate <-> L-Xylulose 5-phosphate  (cytosol)
   Genes: 1158661.3.2901_38.peg

5. L-ribulose-phosphate 4-epimerase (RBP4E), EC 5.1.3.4
   L-Ribulose 5-phosphate <-> D-xylulose 5-phosphate(2-)  (cytosol)
   Genes: UME_RS09905

6. Rhamnulokinase (RMK2), EC 2.7.1.5
   ATP + L-xylulose <-> ADP + proton + L-Xylulose 1-phosphate  (cytosol)
   Genes: UME_RS06730

7. xylose isomerase (XYLI1), EC 5.3.1.5
   aldehydo-D-xylose <-> D-xylulose  (cytosol)
   Genes: UME_RS07305

Genes: UME_RS07455, UME_RS09935, UME_RS06690, UME_RS19110, 1158661.3.2901_38.peg, UME_RS09905, UME_RS06730, UME_RS07305